Starch and sucrose metabolism in Catenulispora acidiphila DSM 44928
Subsystem of KBase model GCF_000024025.1, a genome-scale metabolic model of Catenulispora acidiphila DSM 44928. It holds 8 reactions and 39 genes.
The model file names no subsystems; reactions are grouped by the subsystem or pathway that their identifiers have in BiGG, VMH, KEGG or MetaCyc, so a group may be only a fragment of its pathway.

1. maltose glucohydrolase (rxn00022_c0), EC 3.2.1.20
   H2O + Maltose → 2 D-Glucose  (cytosol)
   Genes: (CACI_RS29025 and CACI_RS41845 and CACI_RS18390 and CACI_RS10520 and CACI_RS34485 and CACI_RS18430) or CACI_RS29020
   KEGG R06084

2. alpha,alpha-Trehalose:orthophosphate beta-D-glucosyltransferase (rxn01966_c0), EC 2.4.1.64
   Phosphate + TRHL ⇌ D-Glucose + beta-D-Glucose 1-phosphate  (cytosol)
   Genes: CACI_RS31730
   KEGG R06053

3. Maltose:phosphate 1-beta-D-glucosyltransferase (rxn01132_c0), EC 2.4.1.8
   Phosphate + Maltose ⇌ D-Glucose + beta-D-Glucose 1-phosphate  (cytosol)
   Genes: CACI_RS31730
   KEGG R06040

4. alpha,alpha-Trehalose glucohydrolase (rxn00007_c0), EC 3.2.1.28
   H2O + TRHL ⇌ 2 D-Glucose  (cytosol)
   Genes: CACI_RS17875
   KEGG R06103

5. beta-D-Glucose 1-phosphate 1,6-phosphomutase (rxn01967_c0), EC 5.4.2.6
   beta-D-Glucose 1-phosphate ⇌ beta-D-Glucose 6-phosphate  (cytosol)
   Genes: CACI_RS31725
   KEGG R02728

6. cellobiose glucohydrolase (rxn00020_c0), EC 3.2.1.21
   H2O + CELB → 2 beta-D-Glucose  (cytosol)
   Genes: CACI_RS45855 and CACI_RS18960 and CACI_RS23010 and CACI_RS19080 and CACI_RS17810 and CACI_RS46610 and CACI_RS46040 and CACI_RS46385 and CACI_RS26935 and CACI_RS21395 and CACI_RS06720 and CACI_RS25810 and CACI_RS24435 and CACI_RS45245 and CACI_RS12545 and CACI_RS32980 and CACI_RS06590 and CACI_RS26380 and CACI_RS24940 and CACI_RS23140 and CACI_RS46605 and CACI_RS24155 and CACI_RS25820 and CACI_RS34085 and CACI_RS30365 and CACI_RS25805 and CACI_RS45690
   KEGG R06092

7. Trehalose-6-phosphate phosphohydrolase (rxn02004_c0), EC 3.1.3.12
   H2O + Trehalose 6-phosphate → Phosphate + TRHL  (cytosol)
   Genes: CACI_RS21390 and CACI_RS18445
   KEGG R06228

8. cellobiose glucohydrolase (rxn00222_c0), EC 3.2.1.21, 3.2.1.74
   H2O + CELB → 2 D-Glucose  (cytosol)
   Genes: CACI_RS45855 and CACI_RS18960 and CACI_RS23010 and CACI_RS19080 and CACI_RS17810 and CACI_RS46610 and CACI_RS46040 and CACI_RS46385 and CACI_RS26935 and CACI_RS21395 and CACI_RS06720 and CACI_RS25810 and CACI_RS24435 and CACI_RS45245 and CACI_RS12545 and CACI_RS32980 and CACI_RS06590 and CACI_RS26380 and CACI_RS24940 and CACI_RS23140 and CACI_RS46605 and CACI_RS24155 and CACI_RS25820 and CACI_RS34085 and CACI_RS30365 and CACI_RS25805 and CACI_RS45690
   KEGG R06104

Genes: CACI_RS29025, CACI_RS41845, CACI_RS18390, CACI_RS10520, CACI_RS34485, CACI_RS18430, CACI_RS29020, CACI_RS31730, CACI_RS45855, CACI_RS18960, CACI_RS23010, CACI_RS19080, CACI_RS17810, CACI_RS46610, CACI_RS46040, CACI_RS46385, CACI_RS26935, CACI_RS21395, CACI_RS06720, CACI_RS25810, CACI_RS24435, CACI_RS45245, CACI_RS12545, CACI_RS32980, CACI_RS06590, CACI_RS26380, CACI_RS24940, CACI_RS23140, CACI_RS46605, CACI_RS24155, CACI_RS25820, CACI_RS34085, CACI_RS30365, CACI_RS25805, CACI_RS45690, CACI_RS21390, CACI_RS18445, CACI_RS31725, CACI_RS17875